Cardiolipin Biosynthesis CL(i-14:0/i-13:0/i-17:0/a-17:0)[rac] (SMP0496913)

Organism: Mus musculus
Category: Metabolite Pathway / Metabolic

Description:
Cardiolipin (CL) is an important component of the inner mitochondrial membrane where it constitutes about 20% of the total lipid composition. It is essential for the optimal function of numerous enzymes that are involved in mitochondrial energy metabolism (Wikipedia). Cardiolipin biosynthesis occurs mainly in the mitochondria, but there also exists an alternative synthesis route for CDP-diacylglycerol that takes place in the endoplasmic reticulum. This second route may supplement this pathway. All membrane-localized enzymes are coloured dark green in the image. First, dihydroxyacetone phosphate (or glycerone phosphate) from glycolysis is used by the cytosolic enzyme glycerol-3-phosphate dehydrogenase [NAD(+)] to synthesize sn-glycerol 3-phosphate. Second, the mitochondrial outer membrane enzyme glycerol-3-phosphate acyltransferase esterifies an acyl-group to the sn-1 position of sn-glycerol 3-phosphate to form 1-acyl-sn-glycerol 3-phosphate (lysophosphatidic acid or LPA). Third, the enzyme 1-acyl-sn-glycerol-3-phosphate acyltransferase converts LPA into phosphatidic acid (PA or 1,2-diacyl-sn-glycerol 3-phosphate) by esterifying an acyl-group to the sn-2 position of the glycerol backbone. PA is then transferred to the inner mitochondrial membrane to continue cardiolipin synthesis. Fourth, magnesium-dependent phosphatidate cytidylyltransferase catalyzes the conversion of PA into CDP-diacylglycerol. Fifth, CDP-diacylglycerol--glycerol-3-phosphate 3-phosphatidyltransferase synthesizes phosphatidylglycerophosphate (PGP). Sixth, phosphatidylglycerophosphatase and protein-tyrosine phosphatase dephosphorylates PGP to form phosphatidylglycerol (PG). Last, cardiolipin synthase catalyzes the synthesis of cardiolipin by transferring a phosphatidyl group from a second CDP-diacylglycerol to PG. It requires a divalent metal cation cofactor.

Reactions among these elements:
1. Dihydroxyacetone phosphate + NADH => Glycerol 3-phosphate + NAD; enzyme: Glycerol-3-phosphate dehydrogenase [NAD(+)], cytoplasmic (Gpd1)
2. Isotetradecanoyl-CoA + Glycerol 3-phosphate => Coenzyme A + LysoPA(i-14:0/0:0); enzyme: Glycerol-3-phosphate acyltransferase
3. LysoPA(i-14:0/0:0) + Isotridecanoyl-CoA => PA(i-14:0/i-13:0) + Coenzyme A; enzyme: 1-Acyl-sn-glycerol-3-phosphate acyltransferase epsilon
4. Cytidine triphosphate + PA(i-14:0/i-13:0) => Pyrophosphate + CDP-DG(i-14:0/i-13:0); enzyme: Phosphatidate cytidylyltransferase 2
5. CDP-DG(i-14:0/i-13:0) + Glycerol 3-phosphate => PGP(i-14:0/i-13:0) + Cytidine monophosphate; enzyme: CDP-diacylglycerol--glycerol-3-phosphate 3-phosphatidyltransferase, mitochondrial

Proteins:
Glycerol-3-phosphate dehydrogenase [NAD(+)], cytoplasmic (Gpd1, P13707); Glycerol-3-phosphate dehydrogenase [NAD(+)], cytoplasmic (Gpd1, Q5DTS5); 1-Acyl-sn-glycerol-3-phosphate acyltransferase epsilon (Agpat5, Q9D1E8); 1-acyl-sn-glycerol-3-phosphate acyltransferase epsilon (Agpat5, Q8CGN6); Phosphatidate cytidylyltransferase 2 (Cds2, Q99L43); Phosphatidate cytidylyltransferase 2 (Cds2, Q6NSU1); CDP-diacylglycerol--glycerol-3-phosphate 3-phosphatidyltransferase, mitochondrial (Pgs1, Q8BHF7); CDP-diacylglycerol--glycerol-3-phosphate 3-phosphatidyltransferase, mitochondrial (Pgs1, Q8R4R7); Phosphatidylglycerophosphatase and protein-tyrosine phosphatase 1 (Ptpmt1, Q66GT5); Phosphatidylglycerophosphatase and protein-tyrosine phosphatase 1 (Ptpmt1, Q9D622); Glycerol-3-phosphate acyltransferase; Cardiolipin synthase

Genes in the diagram:
Gpam, Crls1

Metabolites:
CDP-DG(i-14:0/i-13:0); CDP-DG(i-17:0/a-17:0); Coenzyme A; Cytidine monophosphate; Cytidine triphosphate; Dihydroxyacetone phosphate; Glycerol 3-phosphate; Hydrogen Ion; Isotetradecanoyl-CoA; Isotridecanoyl-CoA; LysoPA(i-14:0/0:0); NAD; NADH; PA(i-14:0/i-13:0); PG(16:0/16:0); PGP(i-14:0/i-13:0); Phosphate; Pyrophosphate; Water

References:
PMID 3027100, PMID 3755721, PMID 3015943, PMID 1721057, PMID 16682971, PMID 16141072